Glycerolipid metabolism in an organism or community that the file does not name
Subsystem of iGD1575_refined_model (diCenzo-GC/Tn-Core), a genome-scale metabolic model of an organism or community that the file does not name. It holds 6 reactions and 12 genes.
The model file names no subsystems; reactions are grouped by the subsystem or pathway that their identifiers have in BiGG, VMH, KEGG or MetaCyc, so a group may be only a fragment of its pathway.

1. Glycerol:NAD+ oxidoreductase (rxn00762_c0), EC 1.1.1.6
   NAD + Glycerol ⇌ H+ + NADH + Glycerone  (cytosol)
   Genes: smc02038
   Note: PROTEIN_ASSOCIATION:gldA;KEGG_RID:R01034;PROTEIN_CLASS:1.1.1.6

2. ATP:glycerone phosphotransferase (rxn00744_c0), EC 2.7.1.29
   ATP + Glycerone ⇌ ADP + Glycerone-phosphate  (cytosol)
   Genes: smb20767 or (smb20307 or smb20313) or (smb20314 or smb20312)
   Note: PROTEIN_ASSOCIATION:(dak or (smb20307 or smb20313) or (smb20314 or smb20312));KEGG_RID:R01011;PROTEIN_CLASS:2.7.1.29

3. Glycerol:NAD+ oxidoreductase (rxn00763_c0), EC 1.1.1.-, 1.1.1.1, 1.1.1.21
   NAD + Glycerol ⇌ H+ + NADH + D-Glyceraldehyde  (cytosol)
   Genes: smc04270
   Note: PROTEIN_ASSOCIATION:(smc00105 or smc00680 or smc01816 or smc03929 or adhA1 or smc04270 or sma0263 or smc01582);KEGG_RID:R01036;PROTEIN_CLASS:1.1.1.1

4. D-Glyceraldehyde:NAD+ oxidoreductase (rxn01286_c0), EC 1.2.1.3
   H2O + NAD + D-Glyceraldehyde → 2 H+ + NADH + Glycerate  (cytosol)
   Genes: sma0796 or sma0220
   Note: PROTEIN_ASSOCIATION:(sma0796 or sma0220);KEGG_RID:R01752;PROTEIN_CLASS:1.2.1.3

5. ATP:glycerol 3-phosphotransferase (rxn00615_c0), EC 2.7.1.30
   ATP + Glycerol ⇌ ADP + Glycerol-3-phosphate  (cytosol)
   Genes: smb21009
   Note: PROTEIN_ASSOCIATION:glpK;KEGG_RID:R00847;PROTEIN_CLASS:2.7.1.30

6. UDP-sulfoquinovose:diacylglycerol alpha-D-sulfoquinovosyltransferase (rxn07172), EC 2.4.1.-
   1,2-Diacyl-sn-glycerol dioctadec-11-enoyl + UDP-6-sulfoquinovose ⇌ H+ + UDP + SQDG  (cytosol)
   Genes: smc04081 and smc03963
   Note: PROTEIN_ASSOCIATION:(sqdD and sqdC);PROTEIN_CLASS:(2.4.1.186 and 5.1.3.2)